One subsystem of SRR9205876.asm1 (Gibbons-Lab/2021_microbiome_course_data), a genome-scale metabolic model of an organism or community that the file does not name: 6 reactions and 3 genes.
The model file names no subsystems; reactions are grouped by the subsystem or pathway that their identifiers have in BiGG, VMH, KEGG or MetaCyc, so a group may be only a fragment of its pathway.

- Trans-2-Methylbut-2-enoyl-CoA + H2O → (S)-3-Hydroxy-2-methylbutyryl-CoA in the cytosol. 2 Methylprop 2 enoyl CoA  2 Methylbut 2 enoyl CoA (EC 4.2.1.17), no gene assigned.
- (S)-3-Hydroxy-2-methylbutyryl-CoA + NAD+ ⇌ 2-Methyl-3-acetoacetyl-CoA + H+ + NADH in the cytosol. 3 hydroxyacyl CoA dehydrogenase  2 Methylacetoacetyl CoA (EC 1.1.1.178, 1.1.1.35), encoded by k141_37_57.
- 2-Methyl-3-acetoacetyl-CoA + CoA → Acetyl-CoA + Propanoyl-CoA in the cytosol. 2-Methylacetyl-CoA thiolase (EC 2.3.1.16, 2.3.1.9), no gene assigned.
- 4-Methyl-2-oxopentanoate + CoA + NAD+ ⇌ CO2 + Isovaleryl-CoA + NADH in the cytosol. 2-oxoisovalerate dehydrogenase (acylating; 4-methyl-2-oxopentaoate) (EC 1.2.1.25), encoded by k141_23_37 or k141_53_171.
- 3-Methyl-2-oxobutanoate + CoA + NAD+ → CO2 + Isobutyryl-CoA + NADH in the cytosol. 2-oxoisovalerate dehydrogenase (acylating; 3-methyl-2-oxobutanoate) (EC 1.2.1.25), encoded by k141_23_37 or k141_53_171.
- (S)-3-Methyl-2-oxopentanoate + CoA + NAD+ → 2-Methylbutanoyl-CoA + CO2 + NADH in the cytosol. 2-oxoisovalerate dehydrogenase (acylating; 3-methyl-2-oxopentanoate) (EC 1.2.1.25), encoded by k141_23_37 or k141_53_171.

Subsystem: Valine, leucine and isoleucine degradation